# Carbon metabolism - Mycolicibacter minnesotensis
KEGG pathway mmin01200
Organism: Mycolicibacter minnesotensis (Prokaryotes > Bacteria > Actinomycetota > Mycolicibacter)
Projected from a reference pathway through KEGG orthologs, so not all of it need apply to this organism.
Class: Pathway map

Carbon metabolism is the most basic aspect of life. This map presents an overall view of central carbon metabolism, where the number of carbons is shown for each compound denoted by a circle, excluding a cofactor (CoA, CoM, THF, or THMPT) that is replaced by an asterisk. The map contains carbon utilization pathways of glycolysis (map00010), pentose phosphate pathway (map00030), and citrate cycle (map00020), and six known carbon fixation pathways (map00710 and map00720) as well as some pathways of methane metabolism (map00680). The six carbon fixation pathways are: (1) reductive pentose phosphate cycle (Calvin cycle) in plants and cyanobacteria that perform oxygenic photosynthesis, (2) reductive citrate cycle in photosynthetic green sulfur bacteria and some chemolithoautotrophs, (3) 3-hydroxypropionate bi-cycle in photosynthetic green nonsulfur bacteria, two variants of 4-hydroxybutyrate pathways in Crenarchaeota called (4) hydroxypropionate-hydroxybutyrate cycle and (5) dicarboxylate-hydroxybutyrate cycle, and (6) reductive acetyl-CoA pathway in methanogenic bacteria.

Pentose phosphate pathway (Pentose phosphate cycle) (module M00004, complete in this genome)
Step 1: beta-D-Glucose 6-phosphate => D-Glucono-1,5-lactone 6-phosphate. beta-D-Glucose 6-phosphate + NADP+ <=> D-Glucono-1,5-lactone 6-phosphate + NADPH + H+ (R02736, EC 1.1.1.363, 1.1.1.49). Catalysed by glucose-6-phosphate 1-dehydrogenase: zwf2 (MMIN_38700). Alternatively: beta-D-Glucose 6-phosphate + NAD+ <=> D-Glucono-1,5-lactone 6-phosphate + NADH + H+ (R10907, EC 1.1.1.363). Catalysed by glucose-6-phosphate 1-dehydrogenase: zwf2.
Step 2: D-Glucono-1,5-lactone 6-phosphate => 6-Phospho-D-gluconate. D-Glucono-1,5-lactone 6-phosphate + H2O <=> 6-Phospho-D-gluconate (R02035, EC 3.1.1.31). Catalysed by 6-phosphogluconolactonase: pgl (MMIN_38720).
Step 3: 6-Phospho-D-gluconate => D-Ribulose 5-phosphate. 6-Phospho-D-gluconate + NADP+ <=> D-Ribulose 5-phosphate + CO2 + NADPH + H+ (R01528, EC 1.1.1.44). Catalysed by 6-phosphogluconate dehydrogenase: MMIN_35820, gnd2 (MMIN_36160). Alternatively: 6-Phospho-D-gluconate + NAD+ <=> D-Ribulose 5-phosphate + CO2 + NADH + H+ (R10221, EC 1.1.1.343). Catalysed by 6-phosphogluconate dehydrogenase: MMIN_35820, gnd2.
Step 4: D-Ribulose 5-phosphate <=> D-Xylulose 5-phosphate (R01529, EC 5.1.3.1). Catalysed by ribulose-phosphate 3-epimerase: rpe (MMIN_38910).
Step 5: From the product of step 3: D-Ribulose 5-phosphate <=> D-Ribose 5-phosphate. D-Ribose 5-phosphate <=> D-Ribulose 5-phosphate (R01056, EC 5.3.1.6). Catalysed by ribose 5-phosphate isomerase B: rpiB (MMIN_30450).
Step 6: D-Ribose 5-phosphate + D-Xylulose 5-phosphate <=> Sedoheptulose 7-phosphate + D-Glyceraldehyde 3-phosphate. Sedoheptulose 7-phosphate + D-Glyceraldehyde 3-phosphate <=> D-Ribose 5-phosphate + D-Xylulose 5-phosphate (R01641, EC 2.2.1.1). Catalysed by transketolase: tkt (MMIN_38680).
Step 7: Sedoheptulose 7-phosphate + D-Glyceraldehyde 3-phosphate <=> D-Erythrose 4-phosphate + D-Fructose 6-phosphate (R08575, EC 2.2.1.2). Catalysed by transaldolase: tal (MMIN_38690).
Step 8: D-Erythrose 4-phosphate + D-Xylulose 5-phosphate <=> D-Fructose 6-phosphate + D-Glyceraldehyde 3-phosphate. D-Fructose 6-phosphate + D-Glyceraldehyde 3-phosphate <=> D-Erythrose 4-phosphate + D-Xylulose 5-phosphate (R01067, EC 2.2.1.1). Catalysed by transketolase: tkt.
Step 9: D-Fructose 6-phosphate <=> alpha-D-Glucose 6-phosphate. alpha-D-Glucose 6-phosphate <=> D-Fructose 6-phosphate (R13199, EC 5.3.1.9). Catalysed by glucose-6-phosphate isomerase: pgi (MMIN_25190).
Step 10: alpha-D-Glucose 6-phosphate <=> beta-D-Glucose 6-phosphate (R02739, EC 5.3.1.9). Catalysed by glucose-6-phosphate isomerase: pgi.

Glycolysis (Embden-Meyerhof pathway), glucose => pyruvate (module M00001, complete in this genome)
Step 1: alpha-D-Glucose => alpha-D-Glucose 6-phosphate. ATP + alpha-D-Glucose <=> ADP + alpha-D-Glucose 6-phosphate (R01786, EC 2.7.1.2). Catalysed by glucokinase: MMIN_23390. Alternatively: Polyphosphate + alpha-D-Glucose <=> Polyphosphate + alpha-D-Glucose 6-phosphate (R02189, EC 2.7.1.63). Catalysed by polyphosphate glucokinase: ppgK (MMIN_01490).
Step 2: alpha-D-Glucose 6-phosphate <=> D-Fructose 6-phosphate. Reaction R13199 (pgi), as in step 9 of module M00004.
Step 3: D-Fructose 6-phosphate => D-Fructose 1,6-bisphosphate. ATP + D-Fructose 6-phosphate <=> ADP + D-Fructose 1,6-bisphosphate (R00756, EC 2.7.1.11). Catalysed by ATP-dependent phosphofructokinase / diphosphate-dependent phosphofructokinase: pfkA (MMIN_04320), MMIN_23170.
Step 4: D-Fructose 1,6-bisphosphate <=> Glycerone phosphate + D-Glyceraldehyde 3-phosphate (R01068, EC 4.1.2.13). Catalysed by fructose-bisphosphate aldolase, class II: fba (MMIN_20730).
Step 5: Glycerone phosphate <=> D-Glyceraldehyde 3-phosphate. D-Glyceraldehyde 3-phosphate <=> Glycerone phosphate (R01015, EC 5.3.1.1). Catalysed by triosephosphate isomerase (TIM): tpiA (MMIN_38750).
Step 6: D-Glyceraldehyde 3-phosphate <=> 3-Phospho-D-glyceroyl phosphate. D-Glyceraldehyde 3-phosphate + Orthophosphate + NAD+ <=> 3-Phospho-D-glyceroyl phosphate + NADH + H+ (R01061, EC 1.2.1.12). Catalysed by glyceraldehyde 3-phosphate dehydrogenase (phosphorylating): gapA (MMIN_38770).
Step 7: 3-Phospho-D-glyceroyl phosphate <=> 3-Phospho-D-glycerate. ATP + 3-Phospho-D-glycerate <=> ADP + 3-Phospho-D-glyceroyl phosphate (R01512, EC 2.7.2.3). Catalysed by phosphoglycerate kinase: pgk (MMIN_38760).
Step 8: 3-Phospho-D-glycerate <=> 2-Phospho-D-glycerate. 2-Phospho-D-glycerate <=> 3-Phospho-D-glycerate (R01518, EC 5.4.2.11). Catalysed by 2,3-bisphosphoglycerate-dependent phosphoglycerate mutase: gpmA (MMIN_21900).
Step 9: 2-Phospho-D-glycerate <=> Phosphoenolpyruvate. 2-Phospho-D-glycerate <=> Phosphoenolpyruvate + H2O (R00658, EC 4.2.1.11). Catalysed by enolase 1/2/3: eno (MMIN_26260).
Step 10: Phosphoenolpyruvate => Pyruvate. ATP + Pyruvate <=> ADP + Phosphoenolpyruvate (R00200, EC 2.7.1.40). Catalysed by pyruvate kinase: pykA (MMIN_37390).

Citrate cycle (TCA cycle, Krebs cycle) (module M00009, complete in this genome)
Step 1: Acetyl-CoA + Oxaloacetate <=> Citrate. Citrate + CoA <=> Acetyl-CoA + H2O + Oxaloacetate (R00351, EC 2.3.3.1, 2.3.3.5). Catalysed by citrate synthase: MMIN_24210, gltA2 (MMIN_24240), MMIN_27380.
Step 2: Citrate => Isocitrate. Citrate <=> cis-Aconitate + H2O (R01325, EC 4.2.1.3). Catalysed by aconitate hydratase: MMIN_36930, acnA (MMIN_38390). Then: Isocitrate <=> cis-Aconitate + H2O (R01900, EC 4.2.1.3). Catalysed by aconitate hydratase: MMIN_36930, acnA. Alternatively: Citrate <=> Isocitrate (R01324, EC 4.2.1.3). Catalysed by aconitate hydratase: MMIN_36930, acnA.
Step 3: Isocitrate => 2-Oxoglutarate. Isocitrate + NADP+ <=> Oxalosuccinate + NADPH + H+ (R01899, EC 1.1.1.42). Catalysed by isocitrate dehydrogenase: icd2 (MMIN_08740). Then: Oxalosuccinate <=> 2-Oxoglutarate + CO2 (R00268, EC 1.1.1.42). Catalysed by isocitrate dehydrogenase: icd2. Alternatively: Isocitrate + NADP+ <=> 2-Oxoglutarate + CO2 + NADPH + H+ (R00267, EC 1.1.1.42). Catalysed by isocitrate dehydrogenase: icd2.
Step 4: 2-Oxoglutarate + Enzyme N6-(lipoyl)lysine => [Dihydrolipoyllysine-residue succinyltransferase] S-succinyldihydrolipoyllysine. 2-Oxoglutarate + Thiamin diphosphate <=> 3-Carboxy-1-hydroxypropyl-ThPP + CO2 (R00621, EC 1.2.4.2). Catalysed by multifunctional 2-oxoglutarate metabolism enzyme: kgd (MMIN_28450). Then: 3-Carboxy-1-hydroxypropyl-ThPP + Enzyme N6-(lipoyl)lysine <=> [Dihydrolipoyllysine-residue succinyltransferase] S-succinyldihydrolipoyllysine + Thiamin diphosphate (R03316, EC 1.2.4.2). Catalysed by multifunctional 2-oxoglutarate metabolism enzyme: kgd. Alternatively: 2-Oxoglutarate + Enzyme N6-(lipoyl)lysine <=> [Dihydrolipoyllysine-residue succinyltransferase] S-succinyldihydrolipoyllysine + CO2 (R01700, EC 1.2.4.2). Catalysed by multifunctional 2-oxoglutarate metabolism enzyme: kgd.
Step 5: [Dihydrolipoyllysine-residue succinyltransferase] S-succinyldihydrolipoyllysine => Succinyl-CoA + Enzyme N6-(dihydrolipoyl)lysine. Succinyl-CoA + Enzyme N6-(dihydrolipoyl)lysine <=> CoA + [Dihydrolipoyllysine-residue succinyltransferase] S-succinyldihydrolipoyllysine (R02570, EC 2.3.1.61). Catalysed by multifunctional 2-oxoglutarate metabolism enzyme: kgd.
Step 6: Enzyme N6-(dihydrolipoyl)lysine => Enzyme N6-(lipoyl)lysine. Enzyme N6-(dihydrolipoyl)lysine + NAD+ <=> Enzyme N6-(lipoyl)lysine + NADH + H+ (R07618, EC 1.8.1.4). Catalysed by dihydrolipoyl dehydrogenase: lpdA (MMIN_21620).
Alternative to steps 4-5: 2-Oxoglutarate <=> Succinyl-CoA. 2 Reduced ferredoxin + Succinyl-CoA + CO2 + 2 H+ <=> 2 Oxidized ferredoxin + 2-Oxoglutarate + CoA (R01197, EC 1.2.7.11, 1.2.7.3). Catalysed by 2-oxoglutarate/2-oxoacid ferredoxin oxidoreductase subunit alpha: MMIN_30530; 2-oxoglutarate/2-oxoacid ferredoxin oxidoreductase subunit beta: MMIN_30540.
Step 7: Succinyl-CoA <=> Succinate. ATP + Succinate + CoA <=> ADP + Orthophosphate + Succinyl-CoA (R00405, EC 6.2.1.5). Catalysed by succinyl-CoA synthetase alpha subunit: sucD (MMIN_25250); succinyl-CoA synthetase beta subunit: sucC (MMIN_25240).
Step 8: Succinate <=> Fumarate. Quinone + Succinate <=> Hydroquinone + Fumarate (R02164, EC 1.3.5.1). Catalysed by succinate dehydrogenase flavoprotein subunit: sdhA (MMIN_08260), MMIN_19670; succinate dehydrogenase iron-sulfur subunit: sdhB (MMIN_08270), MMIN_19660; succinate dehydrogenase cytochrome b subunit: sdhC (MMIN_08240); succinate dehydrogenase membrane anchor subunit: MMIN_08250.
Step 9: Fumarate <=> (S)-Malate. (S)-Malate <=> Fumarate + H2O (R01082, EC 4.2.1.2). Catalysed by fumarate hydratase, class II: fumC (MMIN_26930).
Step 10: (S)-Malate => Oxaloacetate. (S)-Malate + NAD+ <=> Oxaloacetate + NADH + H+ (R00342, EC 1.1.1.37). Catalysed by malate dehydrogenase: mdh (MMIN_28410). Alternatively: (S)-Malate + Quinone <=> Oxaloacetate + Hydroquinone (R00361, EC 1.1.5.4). Catalysed by malate dehydrogenase (quinone): mqo (MMIN_02790).

Methylcitrate cycle (module M00982, complete in this genome)
Step 1: Oxaloacetate + Propanoyl-CoA <=> 2-Methylcitrate. 2-Methylcitrate + CoA <=> Propanoyl-CoA + Oxaloacetate + H2O (R00931, EC 2.3.3.5). Catalysed by 2-methylcitrate synthase: MMIN_27380.
Step 2: 2-Methylcitrate => 2-Methyl-trans-aconitate. Reaction R11263. No gene is listed for this step.
Step 3: 2-Methyl-trans-aconitate => (Z)-But-2-ene-1,2,3-tricarboxylate. Reaction R11264. No gene is listed for this step.
Alternative to steps 2-3: 2-Methylcitrate => (Z)-But-2-ene-1,2,3-tricarboxylate. 2-Methylcitrate <=> (Z)-But-2-ene-1,2,3-tricarboxylate + H2O (R04424, EC 4.2.1.79). Catalysed by 2-methylcitrate dehydratase: MMIN_27360.
Step 4: (Z)-But-2-ene-1,2,3-tricarboxylate <=> (2S,3R)-3-Hydroxybutane-1,2,3-tricarboxylate. (2S,3R)-3-Hydroxybutane-1,2,3-tricarboxylate <=> (Z)-But-2-ene-1,2,3-tricarboxylate + H2O (R04425, EC 4.2.1.99). Catalysed by aconitate hydratase A / 2-methylisocitrate dehydratase: MMIN_36930, acnA.
Step 5: (2S,3R)-3-Hydroxybutane-1,2,3-tricarboxylate <=> Succinate. (2S,3R)-3-Hydroxybutane-1,2,3-tricarboxylate <=> Pyruvate + Succinate (R00409, EC 4.1.3.30). Catalysed by isocitrate/methylisocitrate lyase: aceA_1 (MMIN_21700), aceA_2 (MMIN_36390); methylisocitrate lyase: prpB (MMIN_27370).
Step 6: Succinate <=> Fumarate. Reaction R02164 (sdhA, MMIN_19670, sdhB, MMIN_19660, sdhC, MMIN_08250), as in step 8 of module M00009.
Step 7: Fumarate <=> (S)-Malate. Reaction R01082 (fumC), as in step 9 of module M00009.
Step 8: (S)-Malate => Oxaloacetate. Reaction R00342 (mdh), as in step 10 of module M00009. Alternatively: Reaction R00361 (mqo), as in step 10 of module M00009.

Glyoxylate cycle (module M00012, complete in this genome)
Step 1: Acetyl-CoA + Oxaloacetate <=> Citrate. Reaction R00351 (MMIN_24210, gltA2, MMIN_27380), as in step 1 of module M00009.
Step 2: Citrate => cis-Aconitate. Reaction R01325 (MMIN_36930, acnA), as in step 2 of module M00009.
Step 3: cis-Aconitate => Isocitrate. Reaction R01900 (MMIN_36930, acnA), as in step 2 of module M00009.
Step 4: Isocitrate => Glyoxylate. Isocitrate <=> Succinate + Glyoxylate (R00479, EC 4.1.3.1). Catalysed by isocitrate/methylisocitrate lyase: aceA_1, aceA_2.
Step 5: Acetyl-CoA + Glyoxylate <=> (S)-Malate. (S)-Malate + CoA <=> Acetyl-CoA + H2O + Glyoxylate (R00472, EC 2.3.3.9). Catalysed by malate synthase: glcB (MMIN_35760).
Step 6: (S)-Malate <=> Oxaloacetate. Reaction R00342 (mdh), as in step 10 of module M00009.

Glycine cleavage system (module M00621, complete in this genome)
Step 1: Glycine + Lipoylprotein <=> [Protein]-S8-aminomethyldihydrolipoyllysine + CO2 (R03425, EC 1.4.4.2). Catalysed by glycine cleavage system P protein (glycine dehydrogenase): gcvP (MMIN_35730).
Step 2: [Protein]-S8-aminomethyldihydrolipoyllysine + Tetrahydrofolate <=> Dihydrolipoylprotein + 5,10-Methylenetetrahydrofolate + Ammonia (R04125, EC 2.1.2.10). Catalysed by glycine cleavage system T protein (aminomethyltransferase): gcvT (MMIN_33020).
Step 3: Dihydrolipoylprotein => Lipoylprotein. Dihydrolipoylprotein + NAD+ <=> Lipoylprotein + NADH + H+ (R03815, EC 1.8.1.4). Catalysed by dihydrolipoyl dehydrogenase: lpdA.
Step 4: From the substrate of step 2: Glycine + Tetrahydrofolate => Ammonia + 5,10-Methylenetetrahydrofolate. Glycine + Tetrahydrofolate + NAD+ <=> 5,10-Methylenetetrahydrofolate + Ammonia + CO2 + NADH + H+ (R01221, EC 1.4.1.27). Catalysed by glycine cleavage system P protein (glycine dehydrogenase): gcvP; dihydrolipoyl dehydrogenase: lpdA; glycine cleavage system T protein (aminomethyltransferase): gcvT; glycine cleavage system H protein: gcvH (MMIN_35650).

Serine biosynthesis, glycerate-3P => serine (module M00020, complete in this genome)
Step 1: 3-Phospho-D-glycerate => 3-Phosphonooxypyruvate. 3-Phospho-D-glycerate + NAD+ <=> 3-Phosphonooxypyruvate + NADH + H+ (R01513, EC 1.1.1.95). Catalysed by D-3-phosphoglycerate dehydrogenase / 2-oxoglutarate reductase: serA (MMIN_04150).
Step 2: 3-Phosphonooxypyruvate => O-Phospho-L-serine. O-Phospho-L-serine + 2-Oxoglutarate <=> 3-Phosphonooxypyruvate + L-Glutamate (R04173, EC 2.6.1.52). Catalysed by phosphoserine aminotransferase: serC (MMIN_24180).
Step 3: O-Phospho-L-serine => L-Serine. O-Phospho-L-serine + H2O <=> L-Serine + Orthophosphate (R00582, EC 3.1.3.3). Catalysed by phosphoserine phosphatase: serB (MMIN_04780).

Propanoyl-CoA metabolism, propanoyl-CoA => succinyl-CoA (module M00741, complete in this genome)
Step 1: Propanoyl-CoA => (S)-Methylmalonyl-CoA. ATP + Propanoyl-CoA + HCO3- <=> ADP + Orthophosphate + (S)-Methylmalonyl-CoA (R01859, EC 6.4.1.3). Catalysed by acetyl-CoA/propionyl-CoA/long-chain acyl-CoA carboxylase, biotin carboxylase, biotin carboxyl carrier protein: MMIN_07760; acetyl-CoA/propionyl-CoA carboxylase carboxyl transferase subunit: accD6 (MMIN_32480); propionyl-CoA/long-chain acyl-CoA carboxylase carboxyl transferase subunit: MMIN_07710; acyl-CoA carboxylase epsilon subunit: MMIN_07720.
Step 2: (S)-Methylmalonyl-CoA => (R)-Methylmalonyl-CoA. (R)-Methylmalonyl-CoA <=> (S)-Methylmalonyl-CoA (R02765, EC 5.1.99.1). Catalysed by methylmalonyl-CoA/ethylmalonyl-CoA epimerase: mce (MMIN_29230).
Step 3: (R)-Methylmalonyl-CoA <=> Succinyl-CoA (R00833, EC 5.4.99.2). Catalysed by methylmalonyl-CoA mutase: MMIN_38190, mutA (MMIN_38200).

Cysteine biosynthesis, serine => cysteine (module M00021, complete in this genome)
Step 1: L-Serine => O-Acetyl-L-serine. L-Serine + Acetyl-CoA <=> O-Acetyl-L-serine + CoA (R00586, EC 2.3.1.30). Catalysed by serine O-acetyltransferase: MMIN_13380.
Step 2: O-Acetyl-L-serine + Hydrogen sulfide => L-Cysteine. O-Acetyl-L-serine + Hydrogen sulfide <=> L-Cysteine + Acetate (R00897, EC 2.5.1.47). Catalysed by cysteine synthase: MMIN_13370, MMIN_13790.

Phosphate acetyltransferase-acetate kinase pathway, acetyl-CoA => acetate (module M00579, complete in this genome)
Step 1: Acetyl-CoA <=> Acetyl phosphate. Acetyl-CoA + Orthophosphate <=> CoA + Acetyl phosphate (R00230, EC 2.3.1.8). Catalysed by phosphate acetyltransferase: pta (MMIN_07620).
Step 2: Acetyl phosphate <=> Acetate. ATP + Acetate <=> ADP + Acetyl phosphate (R00315, EC 2.7.2.1). Catalysed by acetate kinase: ackA (MMIN_07610).

Reductive pentose phosphate cycle (Calvin cycle) (module M00165, partly present)
Step 1: CO2 + D-Ribulose 1,5-bisphosphate => 3-Phospho-D-glycerate. Reaction R00024. No gene is listed for this step.
Step 2: 3-Phospho-D-glycerate <=> 3-Phospho-D-glyceroyl phosphate. Reaction R01512 (pgk), as in step 7 of module M00001.
Step 3: 3-Phospho-D-glyceroyl phosphate <=> D-Glyceraldehyde 3-phosphate. Reaction R01061 (gapA), as in step 6 of module M00001.
Step 4: D-Glyceraldehyde 3-phosphate <=> Glycerone phosphate. Reaction R01015 (tpiA), as in step 5 of module M00001.
Step 5: D-Glyceraldehyde 3-phosphate + Glycerone phosphate <=> D-Fructose 1,6-bisphosphate. Reaction R01068 (fba), as in step 4 of module M00001.
Step 6: D-Fructose 1,6-bisphosphate => D-Fructose 6-phosphate. D-Fructose 1,6-bisphosphate + H2O <=> D-Fructose 6-phosphate + Orthophosphate (R00762, EC 3.1.3.11). Catalysed by fructose-1,6-bisphosphatase II: glpX (MMIN_26940).
Step 7: D-Fructose 6-phosphate + D-Glyceraldehyde 3-phosphate <=> D-Erythrose 4-phosphate + D-Xylulose 5-phosphate. Reaction R01067 (tkt), as in step 8 of module M00004.
Step 8: D-Erythrose 4-phosphate + Glycerone phosphate => Sedoheptulose 1,7-bisphosphate. Sedoheptulose 1,7-bisphosphate <=> Glycerone phosphate + D-Erythrose 4-phosphate (R01829, EC 4.1.2.13). Catalysed by fructose-bisphosphate aldolase, class II: fba.
Step 9: From the product of step 7: D-Erythrose 4-phosphate + D-Fructose 6-phosphate <=> Sedoheptulose 7-phosphate + D-Glyceraldehyde 3-phosphate. Reaction R08575 (tal), as in step 7 of module M00004.
Step 10: From the product of step 8: Sedoheptulose 1,7-bisphosphate => Sedoheptulose 7-phosphate. Reaction R01845. No gene is listed for this step.
Step 11: Sedoheptulose 7-phosphate + D-Glyceraldehyde 3-phosphate <=> D-Ribose 5-phosphate + D-Xylulose 5-phosphate. Reaction R01641 (tkt), as in step 6 of module M00004.
Step 12: D-Ribose 5-phosphate <=> D-Ribulose 5-phosphate. Reaction R01056 (rpiB), as in step 5 of module M00004.
Step 13: From the product of step 11: D-Xylulose 5-phosphate <=> D-Ribulose 5-phosphate. Reaction R01529 (rpe), as in step 4 of module M00004.
Step 14: D-Ribulose 5-phosphate => D-Ribulose 1,5-bisphosphate. Reaction R01523. No gene is listed for this step.

Reductive citrate cycle (Arnon-Buchanan cycle) (module M00173, partly present)
Step 1: Acetyl-CoA <=> Pyruvate. 2 Reduced ferredoxin + Acetyl-CoA + CO2 + 2 H+ <=> 2 Oxidized ferredoxin + Pyruvate + CoA (R01196, EC 1.2.7.11). Catalysed by 2-oxoglutarate/2-oxoacid ferredoxin oxidoreductase subunit alpha: MMIN_30530; 2-oxoglutarate/2-oxoacid ferredoxin oxidoreductase subunit beta: MMIN_30540.
Step 2: Pyruvate => Phosphoenolpyruvate. Reaction R00199 or R00206. No gene is listed for this step.
Step 3: Phosphoenolpyruvate => Oxaloacetate. Orthophosphate + Oxaloacetate <=> H2O + Phosphoenolpyruvate + CO2 (R00345, EC 4.1.1.31). Catalysed by phosphoenolpyruvate carboxylase: ppc (MMIN_11480).
Alternative to steps 2-3: Pyruvate => Oxaloacetate. ATP + Pyruvate + HCO3- <=> ADP + Orthophosphate + Oxaloacetate (R00344, EC 6.4.1.1). Catalysed by pyruvate carboxylase: pyc (MMIN_03700).
Step 4: Oxaloacetate <=> (S)-Malate. Reaction R00342 (mdh), as in step 10 of module M00009.
Step 5: (S)-Malate <=> Fumarate. Reaction R01082 (fumC), as in step 9 of module M00009.
Step 6: Fumarate <=> Succinate. Reaction R02164 (sdhA, MMIN_19670, sdhB, MMIN_19660, sdhC, MMIN_08250), as in step 8 of module M00009.
Step 7: Succinate <=> Succinyl-CoA. Reaction R00405 (sucD, sucC), as in step 7 of module M00009.
Step 8: Succinyl-CoA <=> 2-Oxoglutarate. Reaction R01197 (MMIN_30530, MMIN_30540), as in the alternative to steps 4-5 of module M00009.
Step 9: 2-Oxoglutarate <=> Isocitrate. Reaction R00267 (icd2), as in step 3 of module M00009.
Step 10: Isocitrate => cis-Aconitate. Reaction R01900 (MMIN_36930, acnA), as in step 2 of module M00009.
Step 11: cis-Aconitate => Citrate. Reaction R01325 (MMIN_36930, acnA), as in step 2 of module M00009.
Step 12: Citrate => (3S)-Citryl-CoA. Reaction R01322. No gene is listed for this step.
Step 13: (3S)-Citryl-CoA => Oxaloacetate + Acetyl-CoA. Reaction R00354. No gene is listed for this step.

Further reactions
Acetyl-CoA => Malonyl-CoA. ATP + Acetyl-CoA + HCO3- <=> ADP + Orthophosphate + Malonyl-CoA (R00742, EC 6.4.1.2). Catalysed by acetyl-CoA carboxylase biotin carboxyl carrier protein: MMIN_06350; acetyl-CoA/propionyl-CoA/long-chain acyl-CoA carboxylase, biotin carboxylase, biotin carboxyl carrier protein: MMIN_07760; acetyl-CoA/propionyl-CoA carboxylase carboxyl transferase subunit: accD6.
3-Hydroxypropionyl-CoA => Propenoyl-CoA. 3-Hydroxypropionyl-CoA <=> Propenoyl-CoA + H2O (R03045, EC 4.2.1.17). Catalysed by 3-hydroxyacyl-CoA dehydrogenase / enoyl-CoA hydratase / 3-hydroxybutyryl-CoA epimerase: fadB (MMIN_23930).
2-Methylfumaryl-CoA <=> 3-Methylfumaryl-CoA (R09283, EC 5.4.1.3). Catalysed by 2-methylfumaryl-CoA isomerase: MMIN_16210.
Crotonoyl-CoA <=> (S)-3-Hydroxybutanoyl-CoA. (S)-3-Hydroxybutanoyl-CoA <=> Crotonoyl-CoA + H2O (R03026, EC 4.2.1.17). Catalysed by 3-hydroxyacyl-CoA dehydrogenase / enoyl-CoA hydratase / 3-hydroxybutyryl-CoA epimerase: fadB.
(S)-3-Hydroxybutanoyl-CoA <=> Acetoacetyl-CoA. (S)-3-Hydroxybutanoyl-CoA + NAD+ <=> Acetoacetyl-CoA + NADH + H+ (R01975, EC 1.1.1.35). Catalysed by 3-hydroxyacyl-CoA dehydrogenase / enoyl-CoA hydratase / 3-hydroxybutyryl-CoA epimerase: fadB.
Acetoacetyl-CoA <=> Acetyl-CoA. 2 Acetyl-CoA <=> CoA + Acetoacetyl-CoA (R00238, EC 2.3.1.16, 2.3.1.9). Catalysed by acetyl-CoA C-acetyltransferase: ltp3 (MMIN_11870), MMIN_12160, fadA6 (MMIN_12370), fadA2 (MMIN_19600), fadA (MMIN_23920), MMIN_25260, MMIN_26630, MMIN_29240, MMIN_35330, MMIN_35980.
(2S)-Ethylmalonyl-CoA <=> (2R)-Ethylmalonyl-CoA (R09979, EC 5.1.99.1). Catalysed by methylmalonyl-CoA/ethylmalonyl-CoA epimerase: mce.
Hydrogen peroxide => Oxygen. 2 Hydrogen peroxide <=> Oxygen + 2 H2O (R00009, EC 1.11.1.6). Catalysed by catalase: MMIN_10950, katA (MMIN_14060).
Glycine => L-Serine. 5,10-Methylenetetrahydrofolate + Glycine + H2O <=> Tetrahydrofolate + L-Serine (R00945, EC 2.1.2.1). Catalysed by glycine hydroxymethyltransferase: glyA1 (MMIN_26850).
(S)-Malate <=> Pyruvate. (S)-Malate + NAD+ <=> Pyruvate + CO2 + NADH + H+ (R00214, EC 1.1.1.38). Catalysed by malate dehydrogenase (oxaloacetate-decarboxylating): MMIN_28420, maeA (MMIN_35240).
5,10-Methylenetetrahydromethanopterin => 5-Methyl-5,6,7,8-tetrahydromethanopterin. 5,10-Methylenetetrahydromethanopterin + Reduced coenzyme F420 <=> 5-Methyl-5,6,7,8-tetrahydromethanopterin + Coenzyme F420 (R04464, EC 1.5.98.2). Catalysed by 5,10-methylenetetrahydromethanopterin reductase: MMIN_35190.
Acetate => Acetyl-CoA. ATP + Acetate + CoA <=> AMP + Diphosphate + Acetyl-CoA (R00235, EC 6.2.1.1). Catalysed by acetyl-CoA synthetase: acsA (MMIN_13620).
10-Formyltetrahydrofolate => 5,10-Methenyltetrahydrofolate. 5,10-Methenyltetrahydrofolate + H2O <=> 10-Formyltetrahydrofolate + H+ (R01655, EC 3.5.4.9). Catalysed by methylenetetrahydrofolate dehydrogenase (NADP+) / methenyltetrahydrofolate cyclohydrolase: folD (MMIN_08820).
5,10-Methenyltetrahydrofolate => 5,10-Methylenetetrahydrofolate. 5,10-Methylenetetrahydrofolate + NADP+ <=> 5,10-Methenyltetrahydrofolate + NADPH (R01220, EC 1.5.1.5). Catalysed by methylenetetrahydrofolate dehydrogenase (NADP+) / methenyltetrahydrofolate cyclohydrolase: folD.
Propanoyl-CoA => Propenoyl-CoA. Propanoyl-CoA + Oxygen <=> Propenoyl-CoA + Hydrogen peroxide (R12356, EC 1.3.3.6). Catalysed by acyl-CoA oxidase: MMIN_31800.
3-Oxopropanoate => Acetyl-CoA. 3-Oxopropanoate + CoA + NAD+ <=> Acetyl-CoA + CO2 + NADH + H+ (R00705, EC 1.2.1.18, 1.2.1.27). Catalysed by malonate-semialdehyde dehydrogenase (acetylating) / methylmalonate-semialdehyde dehydrogenase: mmsA (MMIN_09910).
3-Oxopropanoate => Acetyl-CoA. 3-Oxopropanoate + CoA + NADP+ <=> Acetyl-CoA + CO2 + NADPH + H+ (R00706, EC 1.2.1.18). Catalysed by malonate-semialdehyde dehydrogenase (acetylating) / methylmalonate-semialdehyde dehydrogenase: mmsA.
D-Ribose 5-phosphate <=> 5-Phospho-alpha-D-ribose 1-diphosphate. ATP + D-Ribose 5-phosphate <=> AMP + 5-Phospho-alpha-D-ribose 1-diphosphate (R01049, EC 2.7.6.1). Catalysed by ribose-phosphate pyrophosphokinase: prs (MMIN_26180).
Pyruvate => Acetyl-CoA. Pyruvate + CoA + NAD+ <=> Acetyl-CoA + CO2 + NADH + H+ (R00209, EC 1.2.1.104). Catalysed by pyruvate dehydrogenase E1 component: aceE (MMIN_32540); dihydrolipoyl dehydrogenase: lpdA; pyruvate dehydrogenase E2 component (dihydrolipoyllysine-residue acetyltransferase): MMIN_32980.
Butanoyl-CoA => Crotonoyl-CoA. Butanoyl-CoA + FAD <=> FADH2 + Crotonoyl-CoA (R01175, EC 1.3.3.6). Catalysed by acyl-CoA oxidase: MMIN_31800.
(S)-3-Hydroxybutanoyl-CoA <=> Acetoacetyl-CoA. (S)-3-Hydroxybutanoyl-CoA + NADP+ <=> Acetoacetyl-CoA + NADPH + H+ (R01976, EC 1.1.1.157). Catalysed by 3-hydroxybutyryl-CoA dehydrogenase: fadB2 (MMIN_21710).
2-Oxoglutarate => Succinyl-CoA. 2-Oxoglutarate + CoA + NAD+ <=> Succinyl-CoA + CO2 + NADH + H+ (R08549, EC 1.2.1.105). Catalysed by dihydrolipoyl dehydrogenase: lpdA; multifunctional 2-oxoglutarate metabolism enzyme: kgd.
alpha-D-Glucose 6-phosphate <=> beta-D-Fructose 6-phosphate (R02740, EC 5.3.1.9). Catalysed by glucose-6-phosphate isomerase: pgi.
L-Serine => Ammonia + Pyruvate. L-Serine <=> Pyruvate + Ammonia (R00220, EC 4.3.1.19). Catalysed by threonine dehydratase: ilvA (MMIN_37770).
Formaldehyde => Formate. S-(Hydroxymethyl)glutathione + NAD+ <=> S-Formylglutathione + NADH + H+ (R06983, EC 1.1.1.284). Catalysed by S-(hydroxymethyl)glutathione dehydrogenase / alcohol dehydrogenase: MMIN_11400, MMIN_18920.

Modules complete in this genome
Serine biosynthesis, glycerate-3P => serine (M00020)
Cysteine biosynthesis, serine => cysteine (M00021)
Citrate cycle, first carbon oxidation, oxaloacetate => 2-oxoglutarate (M00010)
Citrate cycle, second carbon oxidation, 2-oxoglutarate => oxaloacetate (M00011)
Glyoxylate cycle (M00012)
Glycolysis, core module involving three-carbon compounds (M00002)
Pentose phosphate pathway (Pentose phosphate cycle) (M00004)
PRPP biosynthesis, ribose-5P => PRPP (M00005)
Pentose phosphate pathway, oxidative phase, glucose-6P => ribulose-5P (M00006)
Glycolysis (Embden-Meyerhof pathway), glucose => pyruvate (M00001)
Pentose phosphate pathway, non-oxidative phase, fructose-6P => ribose-5P (M00007)
Citrate cycle (TCA cycle, Krebs cycle) (M00009)
Propanoyl-CoA metabolism, propanoyl-CoA => succinyl-CoA (M00741)
Glycine cleavage system (M00621)
Phosphate acetyltransferase-acetate kinase pathway, acetyl-CoA => acetate (M00579)
CAM (Crassulacean acid metabolism), dark (M00168)
Pyruvate oxidation, pyruvate => acetyl-CoA (M00307)
Methylcitrate cycle (M00982)
